output_orthofinder_from_UTI89 (PaulineGHG/aucomana): heterolactic fermentation
Organism: an organism or community that the file does not name
14 reactions and 31 genes.

reaction | equation | compartment | EC | gene rule | PMID
enolase | 2-phospho-D-glycerate <-> H2O + phosphoenolpyruvate | cytosol | - | ECIAI1_2887 | -
pyruvate kinase II | H+ + phosphoenolpyruvate + ADP -> pyruvate + ATP | cytosol | - | (ECIAI1_1927) or (ECIAI1_1728) | -
D-lactate dehydrogenase | (R)-lactate + NAD+ <-> pyruvate + NADH + H+ | cytosol | - | (ECIAI1_1380) or (ECIAI1_2211) | -
hypothetical protein | ethanol + NAD+ <-> acetaldehyde + NADH + H+ | cytosol | - | (ECIAI1_2909) or (ECIAI1_0327) or (ECIAI1_3396) or (ECIAI1_1259) or (ECIAI1_1482) or (ECIAI1_2501) or (ECIAI1_3757) or (ECIAI1_3757) | -
hypothetical protein | acetaldehyde + coenzyme A + NAD+ <-> acetyl-CoA + NADH + H+ | cytosol | - | (ECIAI1_2503) or (ECIAI1_1259) | -
phosphate acetyltransferase | phosphate + acetyl-CoA <-> acetyl phosphate + coenzyme A | cytosol | - | (ECIAI1_2506) or (ECIAI1_2372) | -
hypothetical protein | β-D-fructofuranose + ATP -> H+ + β-D-fructofuranose 6-phosphate + ADP | cytosol | - | (ECIAI1_2427) or (ECIAI1_2427) | -
glucose-6-phosphate isomerase | D-glucopyranose 6-phosphate <-> β-D-fructofuranose 6-phosphate | cytosol | - | ECIAI1_4250 | -
glyceraldehyde-3-phosphate dehydrogenase A | D-glyceraldehyde 3-phosphate + phosphate + NAD+ <-> H+ + 3-phospho-D-glyceroyl phosphate + NADH | cytosol | - | (ECIAI1_1843) or (ECIAI1_1411) | -
phosphoglycerate kinase | 3-phospho-D-glycerate + ATP <-> 3-phospho-D-glyceroyl phosphate + ADP | cytosol | - | ECIAI1_3046 | -
glucokinase | D-glucopyranose + ATP -> D-glucopyranose 6-phosphate + ADP + H+ | cytosol | - | (ECIAI1_1156) or (ECIAI1_3364) or (ECIAI1_1219) or (ECIAI1_1644) or (ECIAI1_2454) or (ECIAI1_1218) or (ECIAI1_0653) | -
glucose-6-phosphate dehydrogenase | D-glucopyranose 6-phosphate + NADP+ -> 6-phospho D-glucono-1,5-lactone + NADPH + H+ | cytosol | - | ECIAI1_1925 | -
D-ribulose-5-phosphate 3-epimerase | D-ribulose 5-phosphate <-> D-xylulose 5-phosphate | cytosol | - | ECIAI1_3524 | -
phosphoglycerate mutase 1 | 2-phospho-D-glycerate <-> 3-phospho-D-glycerate | cytosol | - | (ECIAI1_0723) or (ECIAI1_4620) | -